One subsystem of The Consensus Genome-Scale Metabolic Model of Yeast (hongzhonglu/digital_cell_course), a genome-scale metabolic model of Saccharomyces cerevisiae S288C: 6 reactions.

1. H2O transport, cytoplasm-Golgi membrane
   H2O [cytoplasm] <=> H2O [Golgi membrane]

2. phosphate transport, cytoplasm-Golgi membrane
   phosphate [cytoplasm] <=> phosphate [Golgi membrane]

3. H+ transport, cytoplasm-Golgi membrane
   H+ [cytoplasm] <=> H+ [Golgi membrane]

4. carbon dioxide transport, cytoplasm-Golgi membrane
   carbon dioxide [cytoplasm] <=> carbon dioxide [Golgi membrane]

5. ATP transport, cytoplasm-Golgi membrane
   ATP [cytoplasm] <=> ATP [Golgi membrane]

6. ADP transport, cytoplasm-Golgi membrane
   ADP [cytoplasm] <=> ADP [Golgi membrane]

Subsystem: Transport [c, gm]